# Cardiolipin Biosynthesis CL(i-14:0/a-21:0/i-22:0/25:0) (SMP0425372)

Organism: Mus musculus
Category: Metabolite Pathway / Metabolic

## Summary
Cardiolipin (CL) is an important component of the inner mitochondrial membrane where it constitutes about 20% of the total lipid composition. It is essential for the optimal function of numerous enzymes that are involved in mitochondrial energy metabolism (Wikipedia). Cardiolipin biosynthesis occurs mainly in the mitochondria, but there also exists an alternative synthesis route for CDP-diacylglycerol that takes place in the endoplasmic reticulum. This second route may supplement this pathway. All membrane-localized enzymes are coloured dark green in the image. First, dihydroxyacetone phosphate (or glycerone phosphate) from glycolysis is used by the cytosolic enzyme glycerol-3-phosphate dehydrogenase [NAD(+)] to synthesize sn-glycerol 3-phosphate. Second, the mitochondrial outer membrane enzyme glycerol-3-phosphate acyltransferase esterifies an acyl-group to the sn-1 position of sn-glycerol 3-phosphate to form 1-acyl-sn-glycerol 3-phosphate (lysophosphatidic acid or LPA). Third, the enzyme 1-acyl-sn-glycerol-3-phosphate acyltransferase converts LPA into phosphatidic acid (PA or 1,2-diacyl-sn-glycerol 3-phosphate) by esterifying an acyl-group to the sn-2 position of the glycerol backbone. PA is then transferred to the inner mitochondrial membrane to continue cardiolipin synthesis. Fourth, magnesium-dependent phosphatidate cytidylyltransferase catalyzes the conversion of PA into CDP-diacylglycerol. Fifth, CDP-diacylglycerol--glycerol-3-phosphate 3-phosphatidyltransferase synthesizes phosphatidylglycerophosphate (PGP). Sixth, phosphatidylglycerophosphatase and protein-tyrosine phosphatase dephosphorylates PGP to form phosphatidylglycerol (PG). Last, cardiolipin synthase catalyzes the synthesis of cardiolipin by transferring a phosphatidyl group from a second CDP-diacylglycerol to PG. It requires a divalent metal cation cofactor.

## Reactions among these elements
1. Dihydroxyacetone phosphate + NADH => Glycerol 3-phosphate + NAD; catalyst: Glycerol-3-phosphate dehydrogenase [NAD(+)], cytoplasmic (Gpd1)
2. Isotetradecanoyl-CoA + Glycerol 3-phosphate => Coenzyme A + LysoPA(i-14:0/0:0); catalyst: Glycerol-3-phosphate acyltransferase

## Proteins
Glycerol-3-phosphate dehydrogenase [NAD(+)], cytoplasmic (Gpd1, P13707); 1-Acyl-sn-glycerol-3-phosphate acyltransferase epsilon (Agpat5, Q9D1E8); Phosphatidate cytidylyltransferase 2 (Cds2, Q99L43); CDP-diacylglycerol--glycerol-3-phosphate 3-phosphatidyltransferase, mitochondrial (Pgs1, Q8BHF7); Phosphatidylglycerophosphatase and protein-tyrosine phosphatase 1 (Ptpmt1, Q66GT5)

## Metabolites
Anteisoheneicosanoyl-CoA; CDP-DG(i-14:0/a-21:0); Cytidine monophosphate; Cytidine triphosphate; Dihydroxyacetone phosphate; Glycerol 3-phosphate; Isotetradecanoyl-CoA; LysoPA(i-14:0/0:0); NAD; NADH; PG(16:0/16:0)

## References
PMID 3027100, PMID 3755721, PMID 3015943, PMID 1721057, PMID 16682971, PMID 16141072